Phospholipid Biosynthesis CL(14:1(11Z)/16:0/16:1(9Z)/18:0) (PW759250)

Organism: Escherichia coli
Category: Metabolic

Description
Phospholipids are membrane components in E. coli. The major phospholipids of E. coli are phosphatidylethanolamine, phosphatidylglycerol and cardiolipin. All phospholipids contain sn-glycerol-3-phosphate esterified with fatty acids at the sn-1 and sn-2 positions. The reaction starts from a glycerone phosphate (dihydroxyacetone phosphate) produced in glycolysis. The glycerone phosphate is transformed to a sn-glycerol 3-phosphate (glycerol 3 phosphate) by NADPH driven glycerol-3-phosphate dehydrogenase. Sn-glycerol 3-phosphate is transformed to a 1-acyl-sn-glycerol 3-phosphate(1-oleyl-2-lyso-phosphatidate , 1-palmitoylglycerol 3-phosphate , 1-stearoyl-sn-glycerol 3-phosphate). This can be achieve by a sn-glycerol-3-phosphate 1-0-acyltransferase that interacts either with a long-chain acyl-CoA or with an acyl-[acp]. The 1-acyl-sn-glycerol 3-phosphate is transformed into a 1,2-diacyl-sn-glycerol 3-phosphate through a 1-acylglycerol-3-phosphate O-acyltransferase. This compound is then converted into a CPD-diacylglycerol through a CTP (phosphatidate cytididyltransferase. CPD-diacylglycerol can be transformed either to a L-1-phosphatidylserine or a L-1-phosphatidylglycerol-phosphate through a phosphatidylserine synthase or a phosphatidylglycerophosphate synthase respectively. The L-1-phosphatidylserine transforms into L-1-phosphatidylethanolamine through a phosphatidylserine decarboxylase, o the other hand L-1-phosphatidylglycerol-phosphate gets transformed into a L-1-phosphatidyl-glycerol through a phosphatidylglycerophosphatase. These 2 products combines produce a cardiolipin and a ethanolamine. The L-1 phosphatidyl-glycerol can also interact with cardiolipin synthase resulting in a glycerol and a cardiolipin.

References
PMID 26443744